Lactobacillus paracollinoides strain TMW 1.1994 (Tjmoutinho/Lactobacillus): Geraniol degradation
Organism: Secundilactobacillus paracollinoides
4 reactions and 6 genes.
The model file names no subsystems; reactions are grouped by the subsystem or pathway that their identifiers have in BiGG, VMH, KEGG or MetaCyc, so a group may be only a fragment of its pathway.

1. rxn07875, EC 1.2.1.-, 1.2.1.86
   H2O + NAD + Geranial <=> NADH + 2 H+ + Geranic acid  (cytosol)
   Genes: 240427_._20_._peg_._2091

2. rxn07876, EC 1.2.1.-
   H2O + NAD + (R)-(+)-Citronellal <=> NADH + 2 H+ + Citronellate  (cytosol)
   Genes: 240427_._20_._peg_._2091

3. rxn07885, EC 1.2.1.-
   H2O + NAD + (S)-(-)-Citronellal <=> NADH + 2 H+ + Citronellate  (cytosol)
   Genes: 240427_._20_._peg_._2091

4. 3-hydroxy-5-methylhex-4-enoyl-CoA:NAD+ oxidoreductase, EC 1.1.1.35
   NAD + 3-Hydroxy-5-methylhex-4-enoyl-CoA <=> NADH + H+ + 5-Methyl-3-oxo-4-hexenoyl-CoA  (cytosol)
   Genes: 240427_._20_._peg_._235 or 240427_._20_._peg_._2948 or 240427_._20_._peg_._408 or 240427_._20_._peg_._450 or 240427_._20_._peg_._651

Genes: 240427_._20_._peg_._2091, 240427_._20_._peg_._235, 240427_._20_._peg_._2948, 240427_._20_._peg_._408, 240427_._20_._peg_._450, 240427_._20_._peg_._651